KBase model GCF_000145615.1: Glycerophospholipid metabolism
Organism: Thermoanaerobacterium thermosaccharolyticum DSM 571
50 reactions and 13 genes.
The model file names no subsystems; reactions are grouped by the subsystem or pathway that their identifiers have in BiGG, VMH, KEGG or MetaCyc, so a group may be only a fragment of its pathway.

reaction | equation | compartment | EC | gene rule | PMID
diacylglycerol kinase (n-C14:1) | ATP + 1,2-Diacyl-sn-glycerol ditetradec-7-enoyl <-> ADP + 1,2-ditetradec-7-enoyl-sn-glycerol 3-phosphate | cytosol | 2.7.1.107 | TTHE_RS05960 | -
CDP-diacylglycerol synthetase (n-C14:1) | CTP + 1,2-ditetradec-7-enoyl-sn-glycerol 3-phosphate <-> PPi + H+ + CDP-1,2-ditetradec-7-enoylglycerol | cytosol | 2.7.7.41 | TTHE_RS07045 | -
Phosphatidylglycerol synthase (n-C14:1) | Glycerol-3-phosphate + CDP-1,2-ditetradec-7-enoylglycerol <-> CMP + Phosphatidylglycerophosphate ditetradec-7-enoyl | cytosol | 2.7.8.5 | pgsA [TTHE_RS06915] and TTHE_RS05120 | -
phosphatidylglycerol phosphate phosphatase (n-C14:1) | H2O + Phosphatidylglycerophosphate ditetradec-7-enoyl -> Phosphate + H+ + Phosphatidylglycerol ditetradec-7-enoyl | cytosol | 3.1.3.27 | TTHE_RS01150 | -
Glycerophosphodiester phosphodiesterase (Glycerophosphoglycerol) | H2O + Glycerophosphoglycerol -> H+ + Glycerol-3-phosphate + Glycerol | cytosol | 3.1.4.46 | TTHE_RS08195 | -
sn-Glycerol-3-phosphate:NADP+ 2-oxidoreductase | NADP + Glycerol-3-phosphate <-> NADPH + H+ + Glycerone-phosphate | cytosol | 1.1.1.94 | TTHE_RS08625 | -
sn-Glycerol-3-phosphate:NAD+ 2-oxidoreductase | NAD + Glycerol-3-phosphate <-> NADH + H+ + Glycerone-phosphate | cytosol | 1.1.1.8, 1.1.1.94 | TTHE_RS08625 | -
glycerol-3-phosphate acyltransferase (C18:0) | H+ + Glycerol-3-phosphate + Octadecanoyl-ACP -> ACP + 1-octadecanoyl-sn-glycerol 3-phosphate | cytosol | 2.3.1.15 | plsX [TTHE_RS07430] and fapR [TTHE_RS07435] and plsY [TTHE_RS08630] | -
1-octadecanoyl-sn-glycerol 3-phosphate O-acyltransferase (n-C18:0) | 2 H+ + Octadecanoyl-ACP + 1-octadecanoyl-sn-glycerol 3-phosphate -> ACP + 1,2-dioctadecanoyl-sn-glycerol 3-phosphate | cytosol | 2.3.1.51 | TTHE_RS02505 and TTHE_RS06755 and TTHE_RS10305 | -
CDP-diacylglycerol synthetase (n-C18:0) | CTP + 1,2-dioctadecanoyl-sn-glycerol 3-phosphate <-> PPi + H+ + CDP-1,2-dioctadecanoylglycerol | cytosol | 2.7.7.41 | TTHE_RS07045 | -
Phosphatidylglycerol synthase (n-C18:0) | Glycerol-3-phosphate + CDP-1,2-dioctadecanoylglycerol <-> CMP + Phosphatidylglycerophosphate dioctadecanoyl | cytosol | 2.7.8.5 | TTHE_RS05120 and pgsA [TTHE_RS06915] | -
phosphatidylglycerol phosphate phosphatase (n-C18:0) | H2O + Phosphatidylglycerophosphate dioctadecanoyl -> Phosphate + H+ + Phosphatidylglycerol dioctadecanoyl | cytosol | 3.1.3.27 | TTHE_RS01150 | -
Phosphatidylserine syntase (n-C18:0) | L-Serine + CDP-1,2-dioctadecanoylglycerol -> CMP + 2 H+ + phosphatidylserine dioctadecanoyl | cytosol | 2.7.8.8 | - | -
Phosphatidylserine decarboxylase (n-C18:0) | 2 H+ + phosphatidylserine dioctadecanoyl -> CO2 + phosphatidylethanolamine dioctadecanoyl | cytosol | 4.1.1.65 | - | -
diacylglycerol kinase (n-C18:0) | ATP + 1,2-Diacyl-sn-glycerol dioctadecanoyl <-> ADP + 1,2-dioctadecanoyl-sn-glycerol 3-phosphate | cytosol | 2.7.1.107 | TTHE_RS05960 | -
Phosphatidylglycerol synthase (n-C16:0) | Glycerol-3-phosphate + CDP-1,2-dihexadecanoylglycerol <-> CMP + Phosphatidylglycerophosphate dihexadecanoyl | cytosol | 2.7.8.5 | pgsA [TTHE_RS06915] and TTHE_RS05120 | -
phosphatidylglycerol phosphate phosphatase (n-C16:0) | H2O + Phosphatidylglycerophosphate dihexadecanoyl -> Phosphate + H+ + Phosphatidylglycerol dihexadecanoyl | cytosol | 3.1.3.27 | TTHE_RS01150 | -
Phosphatidylglycerol synthase (n-C18:1) | Glycerol-3-phosphate + CDP-1,2-dioctadec-11-enoylglycerol <-> CMP + Phosphatidylglycerophosphate dioctadec-11-enoyl | cytosol | 2.7.8.5 | TTHE_RS05120 and pgsA [TTHE_RS06915] | -
phosphatidylglycerol phosphate phosphatase (n-C18:1) | H2O + Phosphatidylglycerophosphate dioctadec-11-enoyl -> Phosphate + H+ + Phosphatidylglycerol dioctadec-11-enoyl | cytosol | 3.1.3.27 | TTHE_RS01150 | -
glycerol-3-phosphate acyltransferase (C12:0) | Glycerol-3-phosphate + Dodecanoyl-ACP -> ACP + 1-dodecanoyl-sn-glycerol 3-phosphate | cytosol | 2.3.1.15 | plsX [TTHE_RS07430] and fapR [TTHE_RS07435] and plsY [TTHE_RS08630] | -
1-tetradecanoyl-sn-glycerol 3-phosphate O-acyltransferase (n-C12:0) | H+ + Dodecanoyl-ACP + 1-dodecanoyl-sn-glycerol 3-phosphate -> ACP + 1,2-didodecanoyl-sn-glycerol 3-phosphate | cytosol | 2.3.1.51 | TTHE_RS02505 and TTHE_RS06755 and TTHE_RS10305 | -
CDP-diacylglycerol synthetase (n-C12:0) | CTP + 1,2-didodecanoyl-sn-glycerol 3-phosphate <-> PPi + H+ + CDP-1,2-didodecanoylglycerol | cytosol | 2.7.7.41 | TTHE_RS07045 | -
Phosphatidylglycerol synthase (n-C12:0) | Glycerol-3-phosphate + CDP-1,2-didodecanoylglycerol <-> CMP + Phosphatidylglycerophosphate didodecanoyl | cytosol | 2.7.8.5 | TTHE_RS05120 and pgsA [TTHE_RS06915] | -
phosphatidylglycerol phosphate phosphatase (n-C14:0) | H2O + Phosphatidylglycerophosphate didodecanoyl -> Phosphate + H+ + Phosphatidylglycerol didodecanoyl | cytosol | 3.1.3.27 | TTHE_RS01150 | -
diacylglycerol kinase (n-C12:0) | ATP + 1,2-Diacyl-sn-glycerol didodecanoyl <-> ADP + 1,2-didodecanoyl-sn-glycerol 3-phosphate | cytosol | 2.7.1.107 | TTHE_RS05960 | -
glycerol-3-phosphate acyltransferase (C14:0) | Glycerol-3-phosphate + Myristoyl-ACP -> ACP + 1-tetradecanoyl-sn-glycerol 3-phosphate | cytosol | 2.3.1.15 | plsX [TTHE_RS07430] and fapR [TTHE_RS07435] and plsY [TTHE_RS08630] | -
1-tetradecanoyl-sn-glycerol 3-phosphate O-acyltransferase (n-C14:0) | H+ + Myristoyl-ACP + 1-tetradecanoyl-sn-glycerol 3-phosphate -> ACP + 1,2-ditetradecanoyl-sn-glycerol 3-phosphate | cytosol | 2.3.1.51 | TTHE_RS02505 and TTHE_RS10305 and TTHE_RS06755 | -
CDP-diacylglycerol synthetase (n-C14:0) | CTP + 1,2-ditetradecanoyl-sn-glycerol 3-phosphate <-> PPi + H+ + CDP-1,2-ditetradecanoylglycerol | cytosol | 2.7.7.41 | TTHE_RS07045 | -
Phosphatidylglycerol synthase (n-C14:0) | Glycerol-3-phosphate + CDP-1,2-ditetradecanoylglycerol <-> CMP + Phosphatidylglycerophosphate ditetradecanoyl | cytosol | 2.7.8.5 | pgsA [TTHE_RS06915] and TTHE_RS05120 | -
phosphatidylglycerol phosphate phosphatase (n-C14:0) | H2O + Phosphatidylglycerophosphate ditetradecanoyl -> Phosphate + H+ + Phosphatidylglycerol ditetradecanoyl | cytosol | 3.1.3.27 | TTHE_RS01150 | -
diacylglycerol kinase (n-C14:0) | ATP + 1,2-Diacyl-sn-glycerol ditetradecanoyl <-> ADP + 1,2-ditetradecanoyl-sn-glycerol 3-phosphate | cytosol | 2.7.1.107 | TTHE_RS05960 | -
glycerol-3-phosphate acyltransferase (C18:1) | 2 H+ + Glycerol-3-phosphate + Octadecenoyl-ACP -> ACP + 1-octadec-11-enoyl-sn-glycerol 3-phosphate | cytosol | 2.3.1.15 | plsX [TTHE_RS07430] and fapR [TTHE_RS07435] and plsY [TTHE_RS08630] | -
1-octadec-7-enoyl-sn-glycerol 3-phosphate O-acyltransferase (n-C18:1) | H+ + Octadecenoyl-ACP + 1-octadec-11-enoyl-sn-glycerol 3-phosphate -> ACP + 1,2-dioctadec-11-enoyl-sn-glycerol 3-phosphate | cytosol | 2.3.1.51 | TTHE_RS02505 and TTHE_RS10305 and TTHE_RS06755 | -
diacylglycerol kinase (n-C18:1) | ATP + 1,2-Diacyl-sn-glycerol dioctadec-11-enoyl <-> ADP + 1,2-dioctadec-11-enoyl-sn-glycerol 3-phosphate | cytosol | 2.7.1.107 | TTHE_RS05960 | -
CDP-diacylglycerol synthetase (n-C18:1) | CTP + 1,2-dioctadec-11-enoyl-sn-glycerol 3-phosphate <-> PPi + H+ + CDP-1,2-dioctadec-11-enoylglycerol | cytosol | 2.7.7.41 | TTHE_RS07045 | -
glycerol-3-phosphate acyltransferase (C14:1) | 2 H+ + Glycerol-3-phosphate + Tetradecenoyl-ACP -> ACP + 1-tetradec-7-enoyl-sn-glycerol 3-phosphate | cytosol | 2.3.1.15 | plsX [TTHE_RS07430] and fapR [TTHE_RS07435] and plsY [TTHE_RS08630] | -
1-tetradec-7-enoyl-sn-glycerol 3-phosphate O-acyltransferase (n-C14:1) | H+ + Tetradecenoyl-ACP + 1-tetradec-7-enoyl-sn-glycerol 3-phosphate -> ACP + 1,2-ditetradec-7-enoyl-sn-glycerol 3-phosphate | cytosol | 2.3.1.51 | TTHE_RS02505 and TTHE_RS10305 and TTHE_RS06755 | -
glycerol-3-phosphate acyltransferase (C16:1) | 2 H+ + Glycerol-3-phosphate + Hexadecenoyl-ACP -> ACP + 1-hexadec-9-enoyl-sn-glycerol 3-phosphate | cytosol | 2.3.1.15 | plsX [TTHE_RS07430] and fapR [TTHE_RS07435] and plsY [TTHE_RS08630] | -
1-hexadec-7-enoyl-sn-glycerol 3-phosphate O-acyltransferase (n-C16:1) | H+ + Hexadecenoyl-ACP + 1-hexadec-9-enoyl-sn-glycerol 3-phosphate -> ACP + 1,2-dihexadec-9-enoyl-sn-glycerol 3-phosphate | cytosol | 2.3.1.51 | TTHE_RS02505 and TTHE_RS06755 and TTHE_RS10305 | -
CDP-diacylglycerol synthetase (n-C16:1) | CTP + 1,2-dihexadec-9-enoyl-sn-glycerol 3-phosphate <-> PPi + H+ + CDP-1,2-dihexadec-9-enoylglycerol | cytosol | 2.7.7.41 | TTHE_RS07045 | -
Phosphatidylglycerol synthase (n-C16:1) | Glycerol-3-phosphate + CDP-1,2-dihexadec-9-enoylglycerol <-> CMP + Phosphatidylglycerophosphate dihexadec-9-enoyl | cytosol | 2.7.8.5 | pgsA [TTHE_RS06915] and TTHE_RS05120 | -
phosphatidylglycerol phosphate phosphatase (n-C16:1) | H2O + Phosphatidylglycerophosphate dihexadec-9-enoyl -> Phosphate + H+ + Phosphatidylglycerol dihexadec-9-enoyl | cytosol | 3.1.3.27 | TTHE_RS01150 | -
diacylglycerol kinase (n-C16:1) | ATP + 1,2-Diacyl-sn-glycerol dihexadec-9-enoyl <-> ADP + 1,2-dihexadec-9-enoyl-sn-glycerol 3-phosphate | cytosol | 2.7.1.107 | TTHE_RS05960 | -
glycerol-3-phosphate acyltransferase (C16:0) | 2 H+ + Glycerol-3-phosphate + Palmitoyl-ACP -> ACP + 1-hexadecanoyl-sn-glycerol 3-phosphate | cytosol | 2.3.1.15 | plsX [TTHE_RS07430] and fapR [TTHE_RS07435] and plsY [TTHE_RS08630] | -
1-hexadecanoyl-sn-glycerol 3-phosphate O-acyltransferase (n-C16:0) | H+ + Palmitoyl-ACP + 1-hexadecanoyl-sn-glycerol 3-phosphate -> ACP + 1,2-dihexadecanoyl-sn-glycerol 3-phosphate | cytosol | 2.3.1.51 | TTHE_RS02505 and TTHE_RS10305 and TTHE_RS06755 | -
diacylglycerol kinase (n-C16:0) | ATP + 1,2-Diacyl-sn-glycerol dihexadecanoyl <-> ADP + 1,2-dihexadecanoyl-sn-glycerol 3-phosphate | cytosol | 2.7.1.107 | TTHE_RS05960 | -
CDP-diacylglycerol synthetase (n-C16:0) | CTP + 1,2-dihexadecanoyl-sn-glycerol 3-phosphate <-> PPi + H+ + CDP-1,2-dihexadecanoylglycerol | cytosol | 2.7.7.41 | TTHE_RS07045 | -
CTP:sn-glycerol-3-phosphate cytidylyltransferase | CTP + Glycerol-3-phosphate -> PPi + CDPglycerol | cytosol | 2.7.7.39 | - | -
sn-Glycero-3-phosphocholine glycerophosphohydrolase | H2O + Glycerophosphocholine -> H+ + Glycerol-3-phosphate + Choline | cytosol | 3.1.4.2, 3.1.4.46 | TTHE_RS08195 | -
sn-Glycero-3-phosphoethanolamine glycerophosphohydrolase | H2O + Glycerophosphoethanolamine -> H+ + Glycerol-3-phosphate + Aminoethanol | cytosol | 3.1.4.2, 3.1.4.46 | TTHE_RS08195 | -